KBase model GCF_000025265.1: D-Glutamine and D-glutamate metabolism
Organism: Conexibacter woesei DSM 14684
3 reactions and 3 genes.
The model file names no subsystems; reactions are grouped by the subsystem or pathway that their identifiers have in BiGG, VMH, KEGG or MetaCyc, so a group may be only a fragment of its pathway.

reaction | equation | compartment | EC | gene rule | PMID
UDP-N-acetylmuramate:L-alanine ligase (ADP-forming) | ATP + L-Alanine + UDP-MurNAc => ADP + Phosphate + H+ + UDP-N-acetylmuramoyl-L-alanine | cytosol | 6.3.2.8 | CWOE_RS18820 | -
UDP-N-acetylmuramoyl-L-alanine:D-glutamate ligase(ADP-forming) | ATP + D-Glutamate + UDP-N-acetylmuramoyl-L-alanine => ADP + Phosphate + H+ + UDP-N-acetylmuramoyl-L-alanyl-D-glutamate | cytosol | 6.3.2.9 | CWOE_RS18885 | -
glutamate racemase | L-Glutamate <=> D-Glutamate | cytosol | 5.1.1.3 | CWOE_RS09300 | -

Genes: CWOE_RS18820, CWOE_RS18885, CWOE_RS09300